Histidine Degradation in Bacillus anthracis str. 'Ames Ancestor'
Subsystem of Bacillus anthracis str. 'Ames Ancestor' SEED model (ModelSEED/ProjectNotebooks), a genome-scale metabolic model of Bacillus anthracis str. 'Ames Ancestor'. It holds 4 reactions and 4 genes.

1. N-Formimino-L-glutamate formiminohydrolase (rxn01639), EC 3.5.3.8
   L-Glutamate + Formamide -> H2O + N-Formimino-L-glutamate  (cytosol)
   Genes: peg.3706

2. 4-imidazolone-5-propanoate amidohydrolase (rxn01642), EC 3.5.2.7
   H2O + 4-Imidazolone-5-propanoate -> N-Formimino-L-glutamate  (cytosol)
   Genes: peg.3707

3. 4,5-Dihydro-4-oxo-5-imidazolepropanoate hydro-lyase (rxn02085), EC 4.2.1.49
   4-Imidazolone-5-propanoate <-> H2O + Urocanate  (cytosol)
   Genes: peg.3708

4. L-Histidine ammonia-lyase (rxn00867), EC 4.3.1.3
   L-Histidine -> NH3 + Urocanate  (cytosol)
   Genes: peg.3709